Base excision repair - Chlamydia trachomatis RC-F(s)/852
KEGG pathway cthf03410
Organism: Chlamydia trachomatis RC-F(s)/852 (Prokaryotes > Bacteria > Chlamydiota > Chlamydia)
The steps and any description are KEGG's general ones. This genome's genes are matched to them by orthology.
Class: Genetic Information Processing > Replication and repair

Genes
- CTRC852_03770: endonuclease III [K10773; EC 3.2.2.-, 4.2.99.18]
- CTRC852_03255: uracil-DNA glycosylase [K03648; EC 3.2.2.27]
- CTRC852_00570: A/G-specific adenine glycosylase [K03575; EC 3.2.2.31]
- CTRC852_03350: endonuclease IV [K01151; EC 3.1.21.2]
- CTRC852_02390: single-stranded-DNA-specific exonuclease [K07462; EC 3.1.-.-]
- ligA (CTRC852_00790): NAD-dependent DNA ligase LigA [K01972; EC 6.5.1.2]
